Cardiolipin Biosynthesis CL(12:0/16:1(9Z)/16:1(11Z)/24:1(11Z)) (SMP0006617, PW007415)

Organism: Saccharomyces cerevisiae
Category: Metabolite Pathway / Metabolic

Description
The biosynthesis of cardiolipin (CL) begins in the endoplasmic reticulum. Glycerone phosphate interacts with an NADPH resulting in the release of NADP and glycerol 3-phosphate. Glycerol 3-phosphate reacts with glycerol-3-phosphate O-acyltransferase resulting in the release of 1-acyl-sn-glycerol 3-phosphate (lysophosphatidic acid or LysoPA). The resulting compound reacts with an acyl-CoA via lysophosphatidate acyltransferase, resulting in the release of a phosphatidic acid (PA or 1,2-diacyl-sn-glycerol 3-phosphate). Phosphatidic acid is transported to the mitochondrial outer membrane. Once in, it gets transported into the mitochondrial inner membrane. The phosphatidic acid reacts with cytidine triphosphate through a phosphatidate cytidyltransferase resulting in the release of a CDP-diacylglycerol (CDP-DG). The resulting compound reacts with a glycerol 3-phosphate through a CDP-diacylglycerol-glycerol-3-phosphate 3-phosphatidyltransferase resulting in the release of cytidine monophosphate and phosphatidylglycerophosphate (PGP). PGP reacts with phosphatidylglycerophosphatase GEP4 resulting in the release of phosphatidylglycerol (PG). PG reacts with a CDP-DG through a cardiolipin synthase resulting in the release of CL and cytidine monophosphate. Cardiolipin remodelling begins with the removal of an acyl chain to form 1-monolysocardiolipin (1-MLCL) via the lipase Cld1p. This is followed by the enzyme Taz1p transferring an acyl chain from a phospholipid (e.g. phosphatidylcholine) to reform cardiolipin.

Reactions
1. Hydrogen Ion + Glycerone phosphate + NADPH => NADP + Glycerol 3-phosphate
2. (2E)-Hexadecenoyl-CoA + Glycerol 3-phosphate => Coenzyme A + 1-palmitoylglycerol 3-phosphate; enzyme: Glycerol-3-phosphate O-acyltransferase (GPT2, SCT1)
3. Palmityl-CoA + 1-palmitoylglycerol 3-phosphate => Coenzyme A + PA(12:0/16:1(9Z)); enzyme: oleoyl-CoA: lysophosphatidate acyltransferase (LOA1, ALE1, TGL4, SLC1, TGL5)
4. Transport: PA(12:0/16:1(9Z)) [Endoplasmic Reticulum] => PA(12:0/16:1(9Z)) [Mitochondrial Outer Membrane]; transporter: ERMES COMPLEX (MMM1, MDM12, MDM10, MDM34)
5. Transport: PA(12:0/16:1(9Z)) [Mitochondrial Outer Membrane] => PA(12:0/16:1(9Z)) [Inner Membrane]; transporter: Ups1/Mdm35p heterodimer (UPS1, MDM35)
6. PA(12:0/16:1(9Z)) + Cytidine triphosphate + Hydrogen Ion => CDP-DG(12:0/16:1(9Z)) + Pyrophosphate; enzyme: Phosphatidate cytidylyltransferase (CDS1, TAM41); EC 2.7.7.41
7. CDP-DG(12:0/16:1(9Z)) + Glycerol 3-phosphate => Cytidine monophosphate + PGP(16:0/16:0) + Hydrogen Ion; enzyme: CDP-diacylglycerol--glycerol-3-phosphate 3-phosphatidyltransferase (PGS1); EC 2.7.8.5
8. Water + PGP(16:0/16:0) => PG(16:0/16:0) + Phosphate; enzyme: Phosphatidylglycerophosphatase GEP4, mitochondrial (GEP4); EC 3.1.3.27
9. PG(16:0/16:0) + CDP-DG(16:1(11Z)/24:1(11Z)) => Cytidine monophosphate + CL(12:0/16:1(9Z)/16:1(11Z)/24:1(11Z)) + Hydrogen Ion; enzyme: Cardiolipin synthase (CMP-forming) (CRD1); EC 2.7.8.41
10. CL(12:0/16:1(9Z)/16:1(11Z)/24:1(11Z)) => CL(12:0/16:1(9Z)/16:1(11Z)/24:1(11Z)) (the change is not specified)
11. CL(12:0/16:1(9Z)/16:1(11Z)/24:1(11Z)) => 1-MLCL(0:0/16:0/16:0/16:0); enzyme: lipase Cldp1 (CENPK1137D_3078)
12. 1-MLCL(0:0/16:0/16:0/16:0) => 2-MLCL(16:0/16:0/16:0/0:0)
13. 2-MLCL(16:0/16:0/16:0/0:0) => 2-MLCL(16:0/16:0/16:0/0:0) (the change is not specified)
14. 2-MLCL(16:0/16:0/16:0/0:0) => CL(12:0/16:1(9Z)/16:1(11Z)/24:1(11Z)); enzyme: transacylase Taz1p (CENPK1137D_1833)

Proteins
Glycerol-3-phosphate O-acyltransferase 2 (GPT2, P36148); Glycerol-3-phosphate O-acyltransferase 1 (SCT1, P32784); acyl-CoA:lyso-phospholipid acyltransferase (ALE1, Q08548); Probable 1-acyl-sn-glycerol-3-phosphate acyltransferase (SLC1, P33333); Lipase 4 (TGL4, P36165); Lysophosphatidic acid:oleoyl-CoA acyltransferase 1 (LOA1, Q06508); Lipase 5 (TGL5, Q12043); CDP-diacylglycerol--glycerol-3-phosphate 3-phosphatidyltransferase (PGS1, P25578); Phosphatidate cytidylyltransferase, mitochondrial (TAM41, P53230); Phosphatidylglycerophosphatase GEP4, mitochondrial (GEP4, P38812); Protein UPS1, mitochondrial (UPS1, Q05776); Mitochondrial distribution and morphology protein 34 (MDM34, P53083); Phosphatidate cytidylyltransferase (CDS1, P38221); Mitochondrial distribution and morphology protein 35 (MDM35, O60200); Maintenance of mitochondrial morphology protein 1 (MMM1, P41800); Mitochondrial distribution and morphology protein 10 (MDM10, P18409); Mitochondrial distribution and morphology protein 12 (MDM12, Q92328); Cardiolipin synthase (CMP-forming) (CRD1, Q07560); lipase Cldp1 (CENPK1137D_3078, N1P9W4); transacylase Taz1p (CENPK1137D_1833, N1NWI7)

Metabolites
(2E)-Hexadecenoyl-CoA; 1-MLCL(0:0/16:0/16:0/16:0); 1-palmitoylglycerol 3-phosphate; 2-MLCL(16:0/16:0/16:0/0:0); CDP-DG(12:0/16:1(9Z)); CDP-DG(16:1(11Z)/24:1(11Z)); CL(12:0/16:1(9Z)/16:1(11Z)/24:1(11Z)); Coenzyme A; Cytidine monophosphate; Cytidine triphosphate; Glycerol 3-phosphate; Glycerone phosphate; Hydrogen Ion; NADP; NADPH; PA(12:0/16:1(9Z)); PG(16:0/16:0); PGP(16:0/16:0); Palmityl-CoA; Phosphate; Pyrophosphate; Water

References
PMID 8196651, PMID 7961476, PMID 15210723, PMID 7476212, PMID 8789261, PMID 9169874, PMID 11544256, PMID 8196765, PMID 24374639, PMID 7608137, PMID 1332308, PMID 8972579, PMID 8203164